Phosphonate and phosphinate metabolism - Streptomyces noursei NK660
KEGG pathway salu00440
Organism: Streptomyces noursei NK660 (Prokaryotes > Bacteria > Actinomycetota > Streptomyces)
Projected from a reference pathway through KEGG orthologs, so not all of it need apply to this organism.
Class: Metabolism > Metabolism of other amino acids

Natural products containing carbon-phosphorous bonds, so-called C-P compounds, are derivatives of phosphonate and phosphinate with substitution of alkyl group for hydrogen of phosphorus-hydrogen bonds. C-P compounds have been found in many organisms, but only protists and bacteria, mostly Actinobacteria, have biosynthetic capacity. A common reaction in the biosynthetic pathway is C-P bond forming reaction from phosphoenolpyruvate (PEP) to phosphonopyruvate (PnPy) catalyzed by PEP phosphomutase. 2-Aminoethylphosphonate (AEP) is the most abundant C-P compound in the natural world. AEP derivatives include phosphonoprotein, phosphonoglycan, and phosphonolipid. Other known C-P compounds are bioactive substances used in medicine (antibiotics) and agriculture (herbicide) such as fosfomycin, FR-33289, rhizocticin, and bialaphos.

Reactions
* Phosphonoacetate => Acetate. Phosphonoacetate + H2O <=> Acetate + Orthophosphate (R00318, EC 3.11.1.2). Catalysed by phosphonoacetate hydrolase: DC74_7218.
* Demethylphosphinothricin => N-Acetyldemethylphosphinothricin. Demethylphosphinothricin + Acetyl-CoA <=> N-Acetyldemethylphosphinothricin + CoA (R08871, EC 2.3.1.183). Catalysed by phosphinothricin acetyltransferase: DC74_3670.
* L-Phosphinothricin => N-Acetylphosphinothricin. Acetyl-CoA + L-Phosphinothricin <=> CoA + N-Acetylphosphinothricin (R08938, EC 2.3.1.183). Catalysed by phosphinothricin acetyltransferase: DC74_3670.
* N-Monomethyl-2-aminoethylphosphonate => Phosphonoacetaldehyde. N-Monomethyl-2-aminoethylphosphonate + Oxygen + H2O <=> Phosphonoacetaldehyde + Methylamine + Hydrogen peroxide (R13384, EC 1.5.3.27). Catalysed by 2-(methylaminoethyl)phosphonate oxidase: DC74_7216, DC74_3310.
* 2-Aminoethylphosphonate => Phosphonoacetaldehyde. 2-Aminoethylphosphonate + Oxygen + H2O <=> Phosphonoacetaldehyde + Ammonia + Hydrogen peroxide (R13389, EC 1.5.3.27). Catalysed by 2-(methylaminoethyl)phosphonate oxidase: DC74_7216, DC74_3310.
